Pathway: 2-Oxocarboxylic acid metabolism - Pseudovibrio brasiliensis
KEGG pathway pbri01210
Organism: Pseudovibrio brasiliensis (Prokaryotes > Bacteria > Alphaproteobacteria > Pseudovibrio)
The steps and any description are KEGG's general ones. This genome's genes are matched to them by orthology.
Only part of this genome's gene assignments is listed here.
Class: Pathway map

2-Oxocarboxylic acids, also called 2-oxo acids and alpha-keto acids, are the most elementary set of metabolites that includes pyruvate (2-oxopropanoate), 2-oxobutanoate, oxaloacetate (2-oxosuccinate) and 2-oxoglutarate. This diagram illustrates the architecture of chain extension and modification reaction modules for 2-oxocarboxylic acids. The chain extension module RM001 is a tricarboxylic pathway where acetyl-CoA derived carbon is used to extend the chain length by one. The chain modification modules RM002 (including RM032) and RM033, together with a reductive amination step (RC00006 or RC00036), generate basic and branched-chain amino acids, respectively. The modification module RM030 is used in the biosynthesis of glucosinolates, a class of plant secondary metabolites, for conversion to oxime followed by addition of thio-glucose moiety. Furthermore, the chain extension from 2-oxoadipate to 2-oxosuberate is followed by coenzyme B biosynthesis in methonogenic archaea.

## Reactions
  D-erythro-3-Methylmalate => 2-Oxobutanoate. 2-Oxobutanoate + CO2 + NADH + H+ <=> D-erythro-3-Methylmalate + NAD+ (R00994, EC 1.1.1.85). Catalysed by 3-isopropylmalate dehydrogenase: leuB (KGB56_19190).
  (2R,3S)-3-Isopropylmalate => (2S)-2-Isopropyl-3-oxosuccinate. (2R,3S)-3-Isopropylmalate + NAD+ <=> (2S)-2-Isopropyl-3-oxosuccinate + NADH + H+ (R04426, EC 1.1.1.85). Catalysed by 3-isopropylmalate dehydrogenase: leuB.
  2-Oxoglutarate => Succinyl-CoA. 2-Oxoglutarate + CoA + NAD+ <=> Succinyl-CoA + CO2 + NADH + H+ (R08549, EC 1.2.1.105). Catalysed by dihydrolipoyl dehydrogenase: lpdA (KGB56_11400).
  2-Oxoadipate => Glutaryl-CoA. 2-Oxoadipate + CoA + NAD+ <=> Glutaryl-CoA + CO2 + NADH + H+ (R01933, EC 1.2.1.-). Catalysed by dihydrolipoyl dehydrogenase: lpdA.
  Pyruvate => Acetyl-CoA. Pyruvate + CoA + NAD+ <=> Acetyl-CoA + CO2 + NADH + H+ (R00209, EC 1.2.1.104). Catalysed by dihydrolipoyl dehydrogenase: lpdA.
  3-Methyl-2-oxobutanoic acid => 2-Methylpropanoyl-CoA. 3-Methyl-2-oxobutanoic acid + CoA + NAD+ <=> 2-Methylpropanoyl-CoA + CO2 + NADH + H+ (R01210, EC 1.2.1.25). Catalysed by dihydrolipoyl dehydrogenase: lpdA.
  (S)-3-Methyl-2-oxopentanoic acid => (S)-2-Methylbutanoyl-CoA. (S)-3-Methyl-2-oxopentanoic acid + CoA + NAD+ <=> (S)-2-Methylbutanoyl-CoA + CO2 + NADH + H+ (R03171, EC 1.2.1.25). Catalysed by dihydrolipoyl dehydrogenase: lpdA.
  (2R,3S)-3-Isopropylmalate => 4-Methyl-2-oxopentanoate. (2R,3S)-3-Isopropylmalate + NAD+ <=> 4-Methyl-2-oxopentanoate + CO2 + NADH + H+ (R10052, EC 1.1.1.85). Catalysed by 3-isopropylmalate dehydrogenase: leuB.
  4-Methyl-2-oxopentanoate => 3-Methylbutanoyl-CoA. 4-Methyl-2-oxopentanoate + CoA + NAD+ <=> 3-Methylbutanoyl-CoA + CO2 + NADH + H+ (R01651, EC 1.2.1.25). Catalysed by dihydrolipoyl dehydrogenase: lpdA.
